Carbon fixation in photosynthetic organisms in Lactiplantibacillus plantarum
Subsystem of Lactobacillus plantarum strain dm (Tjmoutinho/Lactobacillus), a genome-scale metabolic model of Lactiplantibacillus plantarum. It holds 4 reactions and 6 genes.
The model file names no subsystems; reactions are grouped by the subsystem or pathway that their identifiers have in BiGG, VMH, KEGG or MetaCyc, so a group may be only a fragment of its pathway.

1. Sedoheptulose 1,7-bisphosphate D-glyceraldehyde-3-phosphate-lyase (rxn01334_c), EC 4.1.2.-, 4.1.2.13
   Sedoheptulose 1,7-bisphosphate <-> Glycerone-phosphate + D-Erythrose4-phosphate  (cytosol)
   Genes: 1590_._552_._peg_._1948

2. D-Fructose 6-phosphate:D-glyceraldehyde-3-phosphate glycolaldehyde transferase (rxn00785_c), EC 2.2.1.1
   D-fructose-6-phosphate + Glyceraldehyde3-phosphate <-> D-Xylulose5-phosphate + D-Erythrose4-phosphate  (cytosol)
   Genes: 1590_._552_._peg_._1265 or 1590_._552_._peg_._2402

3. Sedoheptulose 1,7-bisphosphate 1-phosphohydrolase (rxn01345_c), EC 3.1.3.11, 3.1.3.37
   H2O + Sedoheptulose 1,7-bisphosphate -> Phosphate + Sedoheptulose7-phosphate  (cytosol)
   Genes: 1590_._552_._peg_._3232

4. D-fructose-6-phosphate D-erythrose-4-phosphate-lyase (adding phosphate; acetyl-phosphate-forming) (rxn00548_c), EC 4.1.2.22
   Phosphate + D-fructose-6-phosphate -> H2O + Acetylphosphate + D-Erythrose4-phosphate  (cytosol)
   Genes: 1590_._552_._peg_._2390 or 1590_._552_._peg_._3158

Genes: 1590_._552_._peg_._1948, 1590_._552_._peg_._3232, 1590_._552_._peg_._2390, 1590_._552_._peg_._3158, 1590_._552_._peg_._1265, 1590_._552_._peg_._2402